One subsystem of SRR9275002.asm1 (Gibbons-Lab/2021_microbiome_course_data), a genome-scale metabolic model of an organism or community that the file does not name: 14 reactions and 12 genes.
The model file names no subsystems; reactions are grouped by the subsystem or pathway that their identifiers have in BiGG, VMH, KEGG or MetaCyc, so a group may be only a fragment of its pathway.

reaction | equation | compartment | EC | gene rule | PMID
Sedoheptulose 1,7-bisphosphate D-glyceraldehyde-3-phosphate-lyase | Sedoheptulose 1,7-bisphosphate <=> Dihydroxyacetone phosphate + D-Erythrose 4-phosphate | cytosol | 4.1.2.13 | k141_46_191 | -
Transaldolase | Glyceraldehyde 3-phosphate + Sedoheptulose 7-phosphate <=> D-Erythrose 4-phosphate + D-Fructose 6-phosphate | cytosol | 2.2.1.2 | k141_13_48 | -
Transketolase | D-Erythrose 4-phosphate + D-Xylulose 5-phosphate <=> D-Fructose 6-phosphate + Glyceraldehyde 3-phosphate | cytosol | 2.2.1.1 | k141_13_47 | -
Transketolase | Alpha-D-Ribose 5-phosphate + D-Xylulose 5-phosphate <=> Glyceraldehyde 3-phosphate + Sedoheptulose 7-phosphate | cytosol | 2.2.1.1 | k141_13_47 | -
Glucose 6-phosphate dehydrogenase | D-Glucose 6-phosphate + NADP+ <=> 6-phospho-D-glucono-1,5-lactone + H+ + NADPH | cytosol | 1.1.1.363, 1.1.1.49 | k141_46_99 | -
6-phosphogluconolactonase | 6-phospho-D-glucono-1,5-lactone + H2O => 6-Phospho-D-gluconate + H+ | cytosol | 3.1.1.31 | k141_46_101 or k141_46_99 or k141_66_138 | -
6-phosphogluconate dehydratase | 6-Phospho-D-gluconate => 2-Dehydro-3-deoxy-D-gluconate 6-phosphate + H2O | cytosol | 4.2.1.12 | k141_41_156 | -
2-dehydro-3-deoxy-phosphogluconate aldolase | 2-Dehydro-3-deoxy-D-gluconate 6-phosphate => Glyceraldehyde 3-phosphate + Pyruvate | cytosol | 4.1.2.14, 4.1.2.55 | - | -
Phosphogluconate dehydrogenase | 6-Phospho-D-gluconate + NADP+ => CO2 + NADPH + D-Ribulose 5-phosphate | cytosol | 1.1.1.351, 1.1.1.44 | k141_46_102 | -
Ribulose 5-phosphate 3-epimerase | D-Ribulose 5-phosphate <=> D-Xylulose 5-phosphate | cytosol | 5.1.3.1 | k141_69_12 | -
Phosphoketolase (xylulose-5-phosphate utilizing) | Phosphate + D-Xylulose 5-phosphate => Acetyl phosphate + Glyceraldehyde 3-phosphate + H2O | cytosol | - | k141_1_21 | -
Ribose-5-phosphate isomerase | Alpha-D-Ribose 5-phosphate <=> D-Ribulose 5-phosphate | cytosol | 5.3.1.6 | k141_77_110 | -
Glucose 6 phosphate isomerase | D-Glucose 6-phosphate <=> Beta D glucose 6 phosphate | cytosol | 5.1.3.15, 5.3.1.9 | k141_51_28 | -
Beta-D-Glucose-6-phosphate NADP+ 1-oxoreductase | Beta D glucose 6 phosphate + NADP+ => 6-phospho-D-glucono-1,5-lactone + H+ + NADPH | cytosol | 1.1.1.363, 1.1.1.49 | k141_46_99 | -

Genes: k141_41_156, k141_46_191, k141_46_99, k141_51_28, k141_46_102, k141_46_101, k141_66_138, k141_1_21, k141_69_12, k141_77_110, k141_13_48, k141_13_47

Subsystem: Pentose phosphate pathway